AGORA2 Lactobacillus casei A2 362: Respiration
Organism: Lactobacillus casei A2 362
10 reactions and 22 genes.
Reactions are grouped by the subsystem they have in other AGORA2 strains.

1. ATP synthase (four protons for one ATP) (ATPS4), EC 3.6.3.14
   ADP [cytoplasm] + 4 proton [extracellular] + hydrogenphosphate [cytoplasm] => ATP [cytoplasm] + Water [cytoplasm] + 3 proton [cytoplasm]
   Genes: (LCA2362_RS0107475 or WP_003578763.1) and unknown genes and LCA2362_RS0107480 and (LCA2362_RS0107495 or WP_003564973.1) and LCA2362_RS0107485 and unknown gene and LCA2362_RS0107490 and unknown gene

2. cytochrome oxidase bd (ubiquinol-8: 2 protons) (CYTBD), EC 1.10.3.14
   2 proton [cytoplasm] + 0.5 O2 [cytoplasm] + Ubiquinol-8 [cytoplasm] => Water [cytoplasm] + 2 proton [extracellular] + Ubiquinone-8 [cytoplasm]
   Genes: ((LCA2362_RS0106080 or LCA2362_RS0109750) and (WP_003580503.1 or WP_003568469.1 or LCA2362_RS0109755 or LCA2362_RS0106085)) or unknown genes and LCA2362_RS0106075 and (LCA2362_RS0113740 or LCA2362_RS0106070))

3. Fe2 NAD oxidoreductase (FE2DH)
   2 Fe2+ + proton + Nicotinamide adenine dinucleotide <=> 2 Fe3+ + Nicotinamide adenine dinucleotide - reduced  (cytoplasm)
   Genes: LCA2362_RS0112955 or LCA2362_RS0115165

4. flavin reductase (NAD) (FLVRx), EC 1.5.1.36, 1.5.1.41
   proton + Nicotinamide adenine dinucleotide - reduced + Riboflavin => Nicotinamide adenine dinucleotide + Reduced riboflavin  (cytoplasm)
   Genes: LCA2362_RS0105560

5. hydrogenase (ubiquinone-8: 2 protons) (HYD1), EC 1.12.99.6
   Hydrogen [cytoplasm] + 2 proton [cytoplasm] + Ubiquinone-8 [cytoplasm] => 2 proton [extracellular] + Ubiquinol-8 [cytoplasm]
   Genes: unknown genes and (LCA2362_RS0106085 or LCA2362_RS0109755 or WP_003580503.1 or WP_003568469.1) and unknown gene

6. NADH dehydrogenase (ubiquinone-8 ) (NADH5), EC 1.6.5.3
   proton + Nicotinamide adenine dinucleotide - reduced + Ubiquinone-8 => Nicotinamide adenine dinucleotide + Ubiquinol-8  (cytoplasm)
   Genes: WP_003567189.1 or WP_003577993.1

7. NADH dehydrogenase (demethylmenaquinone-8 & 0 protons) (NADH9), EC 1.6.5.3
   2-Demethylmenaquinone 8 + proton + Nicotinamide adenine dinucleotide - reduced => 2-Demethylmenaquinol 8 + Nicotinamide adenine dinucleotide  (cytoplasm)
   Genes: WP_003577993.1 or WP_003567189.1

8. sn-glycerol 3-phosphate:quinone oxidoreductase (SNG3PQOR)
   Glycerol 3-phosphate + Chinone <=> Dihydroxyacetone phosphate + Hydroquinone  (cytoplasm)
   Genes: WP_003578279.1

9. cytochrome oxidase bd (menaquinol-8: 2 protons) (CYTBD2), EC 1.10.3.12
   2 proton [cytoplasm] + Menaquinol 8 [cytoplasm] + 0.5 O2 [cytoplasm] => Water [cytoplasm] + 2 proton [extracellular] + Menaquinone 8 [cytoplasm]
   Genes: LCA2362_RS0109755 or WP_003568469.1 or WP_003580503.1 or LCA2362_RS0106085 or LCA2362_RS0106080 or LCA2362_RS0109750

10. NADH dehydrogenase (menaquinone-8 & 0 protons) (NADH10), EC 1.6.5.3
   proton + Menaquinone 8 + Nicotinamide adenine dinucleotide - reduced => Menaquinol 8 + Nicotinamide adenine dinucleotide  (cytoplasm)
   Genes: WP_003577993.1 or WP_003567189.1